Cardiolipin Biosynthesis CL(i-12:0/14:0/a-15:0/20:0) (SMP0231073)

Organism: Homo sapiens
Category: Metabolite Pathway / Metabolic

Summary:
Cardiolipin (CL) is an important component of the inner mitochondrial membrane where it constitutes about 20% of the total lipid composition. It is essential for the optimal function of numerous enzymes that are involved in mitochondrial energy metabolism (Wikipedia). Cardiolipin biosynthesis occurs mainly in the mitochondria, but there also exists an alternative synthesis route for CDP-diacylglycerol that takes place in the endoplasmic reticulum. This second route may supplement this pathway. All membrane-localized enzymes are coloured dark green in the image. First, dihydroxyacetone phosphate (or glycerone phosphate) from glycolysis is used by the cytosolic enzyme glycerol-3-phosphate dehydrogenase [NAD(+)] to synthesize sn-glycerol 3-phosphate. Second, the mitochondrial outer membrane enzyme glycerol-3-phosphate acyltransferase esterifies an acyl-group to the sn-1 position of sn-glycerol 3-phosphate to form 1-acyl-sn-glycerol 3-phosphate (lysophosphatidic acid or LPA). Third, the enzyme 1-acyl-sn-glycerol-3-phosphate acyltransferase converts LPA into phosphatidic acid (PA or 1,2-diacyl-sn-glycerol 3-phosphate) by esterifying an acyl-group to the sn-2 position of the glycerol backbone. PA is then transferred to the inner mitochondrial membrane to continue cardiolipin synthesis. Fourth, magnesium-dependent phosphatidate cytidylyltransferase catalyzes the conversion of PA into CDP-diacylglycerol. Fifth, CDP-diacylglycerol--glycerol-3-phosphate 3-phosphatidyltransferase synthesizes phosphatidylglycerophosphate (PGP). Sixth, phosphatidylglycerophosphatase and protein-tyrosine phosphatase dephosphorylates PGP to form phosphatidylglycerol (PG). Last, cardiolipin synthase catalyzes the synthesis of cardiolipin by transferring a phosphatidyl group from a second CDP-diacylglycerol to PG. It requires a divalent metal cation cofactor.

Reactions among these elements:
1. Dihydroxyacetone phosphate + NADH => Glycerol 3-phosphate + NAD; enzyme: Glycerol-3-phosphate dehydrogenase [NAD(+)], cytoplasmic (GPD1)
2. Isododecanoyl-CoA + Glycerol 3-phosphate => Coenzyme A + LysoPA(i-12:0/0:0); enzyme: Glycerol-3-phosphate acyltransferase (GPAM)

Proteins:
Glycerol-3-phosphate dehydrogenase [NAD(+)], cytoplasmic (GPD1, P21695); 1-Acyl-sn-glycerol-3-phosphate acyltransferase epsilon (AGPAT5, Q9NUQ2); Phosphatidate cytidylyltransferase 2 (CDS2, O95674); CDP-diacylglycerol--glycerol-3-phosphate 3-phosphatidyltransferase, mitochondrial (PGS1, Q32NB8); Phosphatidylglycerophosphatase and protein-tyrosine phosphatase 1 (PTPMT1, Q8WUK0); Cardiolipin synthase (CRLS1, Q9UJA2); Glycerol-3-phosphate acyltransferase

Genes in the diagram:
GPAM

Metabolites:
Coenzyme A; Cytidine monophosphate; Cytidine triphosphate; Dihydroxyacetone phosphate; Glycerol 3-phosphate; Hydrogen Ion; Isododecanoyl-CoA; LysoPA(i-12:0/0:0); NAD; NADH; PG(16:0/16:0); Phosphate; Pyrophosphate; Tetradecanoyl-CoA ; Water

References:
PMID 16678169, PMID 21173190, PMID 22409430, PMID 16460752, PMID 24549054, PMID 7772607, PMID 14702039, PMID 17974005